One subsystem of Lactobacillus plantarum strain RI-086 (Tjmoutinho/Lactobacillus), a genome-scale metabolic model of Lactiplantibacillus plantarum: 8 reactions and 13 genes.
The model file names no subsystems; reactions are grouped by the subsystem or pathway that their identifiers have in BiGG, VMH, KEGG or MetaCyc, so a group may be only a fragment of its pathway.

- Pyruvate + D-methylmalonyl-CoA <=> Oxaloacetate + Propionyl-CoA in the cytosol. (S)-2-Methyl-3-oxopropanoyl-CoA:pyruvate carboxyltransferase (EC 2.1.3.1), encoded by 1590_._367_._peg_._315.
- Pyruvate + Malonyl-CoA <=> Acetyl-CoA + Oxaloacetate in the cytosol. Malonyl-CoA:pyruvate carboxytransferase (EC 2.1.3.1), encoded by 1590_._367_._peg_._315.
- CoA + 2-Oxobutyrate <=> Formate + Propionyl-CoA in the cytosol. propanoyl-CoA:formate C-propanoyltransferase (EC 2.3.1.-, 2.3.1.54), encoded by 1590_._367_._peg_._1677.
- Phosphate + Propionyl-CoA <=> CoA + Propionyl phosphate in the cytosol. propanoyl-CoA:phosphate propanoyltransferase (EC 2.3.1.-, 2.3.1.222, 2.3.1.8), encoded by 1590_._367_._peg_._2149.
- ATP + Propionate <=> ADP + Propionyl phosphate in the cytosol. ATP:propanoate phosphotransferase (EC 2.7.2.1, 2.7.2.15), encoded by 1590_._367_._peg_._1033 or 1590_._367_._peg_._1972 or 1590_._367_._peg_._924.
- NADP + CoA + 3-Oxopropanoate <=> NADPH + H+ + Malonyl-CoA in the cytosol. 3-oxopropanoate:NADP+ oxidoreductase (CoA-malonylating) (EC 1.2.1.-, 1.2.1.18, 1.2.1.75), encoded by 1590_._367_._peg_._1216.
- NADH + H+ + Propanal <=> NAD + Optal in the cytosol. Propane-1,3-diol:NAD+ 1-oxidoreductase (EC 1.1.1.1, 1.1.1.202), encoded by 1590_._367_._peg_._2916.
- NAD + 2-Hydroxybutyrate <=> NADH + H+ + 2-Oxobutyrate in the cytosol. 2-Hydroxybutyrate:NAD+ oxidoreductase (EC 1.1.1.27), encoded by 1590_._367_._peg_._1333 or 1590_._367_._peg_._1381 or 1590_._367_._peg_._1621 or 1590_._367_._peg_._2387 or 1590_._367_._peg_._867.

Genes: 1590_._367_._peg_._315, 1590_._367_._peg_._1677, 1590_._367_._peg_._1216, 1590_._367_._peg_._2149, 1590_._367_._peg_._1033, 1590_._367_._peg_._1972, 1590_._367_._peg_._924, 1590_._367_._peg_._2916, 1590_._367_._peg_._1333, 1590_._367_._peg_._1381, 1590_._367_._peg_._1621, 1590_._367_._peg_._2387, 1590_._367_._peg_._867

Subsystem: Propanoate metabolism